# Cardiolipin Biosynthesis CL(i-12:0/i-22:0/24:0/i-24:0) (PW618561)

Organism: Bos taurus
Category: Metabolic
Propagated by homology from PW514187

## Reactions among these elements
1. Dihydroxyacetone phosphate + NADH => Glycerol 3-phosphate + NAD; catalyst: Glycerol-3-phosphate dehydrogenase [NAD(+)], cytoplasmic (GPD1)
2. Isododecanoyl-CoA + Glycerol 3-phosphate => Coenzyme A + LysoPA(i-12:0/0:0); catalyst: Glycerol-3-phosphate acyltransferase
3. LysoPA(i-12:0/0:0) + Isodocosanoyl-CoA => PA(i-12:0/i-22:0) + Coenzyme A; catalyst: 1-Acyl-sn-glycerol-3-phosphate acyltransferase epsilon
4. Cytidine triphosphate + PA(i-12:0/i-22:0) => Pyrophosphate + CDP-DG(i-12:0/i-22:0); catalyst: Phosphatidate cytidylyltransferase 2
5. CDP-DG(i-12:0/i-22:0) + Glycerol 3-phosphate => PGP(i-12:0/i-22:0) + Cytidine monophosphate; catalyst: CDP-diacylglycerol--glycerol-3-phosphate 3-phosphatidyltransferase, mitochondrial

## Proteins
Glycerol-3-phosphate dehydrogenase [NAD(+)], cytoplasmic (GPD1, Q5EA88); Glycerol-3-phosphate dehydrogenase [NAD(+)], cytoplasmic (GPD1, Q2HJE6); Phosphatidate cytidylyltransferase 2 (CDS2, A0JNC1); CDP-diacylglycerol--glycerol-3-phosphate 3-phosphatidyltransferase, mitochondrial (PGS1, Q2KJ28); Glycerol-3-phosphate acyltransferase; 1-Acyl-sn-glycerol-3-phosphate acyltransferase epsilon; Phosphatidylglycerophosphatase and protein-tyrosine phosphatase 1; Cardiolipin synthase

## Genes in the diagram
GPAM, AGPAT4, PTPMT1, CRLS1

## Metabolites
CDP-DG(i-12:0/i-22:0); Coenzyme A; Cytidine monophosphate; Cytidine triphosphate; Dihydroxyacetone phosphate; Glycerol 3-phosphate; Hydrogen Ion; Isodocosanoyl-CoA; Isododecanoyl-CoA; LysoPA(i-12:0/0:0); NAD; NADH; PA(i-12:0/i-22:0); PG(16:0/16:0); PGP(i-12:0/i-22:0); Phosphate; Pyrophosphate; Water

## Summary
Cardiolipin (CL) is an important component of the inner mitochondrial membrane where it constitutes about 20% of the total lipid composition. It is essential for the optimal function of numerous enzymes that are involved in mitochondrial energy metabolism (Wikipedia). Cardiolipin biosynthesis occurs mainly in the mitochondria, but there also exists an alternative synthesis route for CDP-diacylglycerol that takes place in the endoplasmic reticulum. This second route may supplement this pathway. All membrane-localized enzymes are coloured dark green in the image. First, dihydroxyacetone phosphate (or glycerone phosphate) from glycolysis is used by the cytosolic enzyme glycerol-3-phosphate dehydrogenase [NAD(+)] to synthesize sn-glycerol 3-phosphate. Second, the mitochondrial outer membrane enzyme glycerol-3-phosphate acyltransferase esterifies an acyl-group to the sn-1 position of sn-glycerol 3-phosphate to form 1-acyl-sn-glycerol 3-phosphate (lysophosphatidic acid or LPA). Third, the enzyme 1-acyl-sn-glycerol-3-phosphate acyltransferase converts LPA into phosphatidic acid (PA or 1,2-diacyl-sn-glycerol 3-phosphate) by esterifying an acyl-group to the sn-2 position of the glycerol backbone. PA is then transferred to the inner mitochondrial membrane to continue cardiolipin synthesis. Fourth, magnesium-dependent phosphatidate cytidylyltransferase catalyzes the conversion of PA into CDP-diacylglycerol. Fifth, CDP-diacylglycerol--glycerol-3-phosphate 3-phosphatidyltransferase synthesizes phosphatidylglycerophosphate (PGP). Sixth, phosphatidylglycerophosphatase and protein-tyrosine phosphatase dephosphorylates PGP to form phosphatidylglycerol (PG). Last, cardiolipin synthase catalyzes the synthesis of cardiolipin by transferring a phosphatidyl group from a second CDP-diacylglycerol to PG. It requires a divalent metal cation cofactor.